One subsystem of NT5032 (franciscozorrilla/melanie_screen_GEMs), a genome-scale metabolic model of an organism or community that the file does not name: 11 reactions and 15 genes.
The model file names no subsystems; reactions are grouped by the subsystem or pathway that their identifiers have in BiGG, VMH, KEGG or MetaCyc, so a group may be only a fragment of its pathway.

1. Alanyl aminopeptidase (cys-gly), EC 3.4.13.18
   Cys-Gly + H2O -> L-Cysteine + Glycine  (cytosol)
   Genes: NZ_CP075979_1_1965 or NZ_CP075979_1_2334 or NZ_CP075979_1_2680

2. Cysteine Desulfhydrase, EC 4.4.1.8
   L-Cysteine + H2O -> Hydrogen sulfide + Ammonium + Pyruvate  (cytosol)
   Genes: NZ_CP075979_1_202

3. Cysteine synthase, EC 2.5.1.65
   O-Acetyl-L-serine + Hydrogen sulfide -> Acetate + L-Cysteine + H+  (cytosol)
   Genes: NZ_CP075979_1_1489 or NZ_CP075979_1_203

4. Cysteine desulfurase
   L-Cysteine -> L-Alanine + Sulfur  (cytosol)
   Genes: NZ_CP075979_1_1965

5. Sulfate adenyltransferase, EC 2.7.7.4
   ATP + GTP + H2O + Sulfate -> Adenosine 5'-phosphosulfate + GDP + Phosphate + Diphosphate  (cytosol)
   Genes: NZ_CP075979_1_2225 or NZ_CP075979_1_2601 or NZ_CP075979_1_614

6. Adenylyl-sulfate kinase, EC 2.7.1.25
   Adenosine 5'-phosphosulfate + ATP -> ADP + H+ + 3'-Phosphoadenylyl sulfate  (cytosol)
   Genes: NZ_CP075979_1_500

7. Phosphoadenylyl-sulfate reductase (thioredoxin), EC 1.8.4.8
   3'-Phosphoadenylyl sulfate + Reduced thioredoxin -> 2 H+ + Adenosine 3',5'-bisphosphate + Sulfite + Oxidized thioredoxin  (cytosol)
   Genes: NZ_CP075979_1_2537 or NZ_CP075979_1_751

8. 3',5'-bisphosphate nucleotidase, EC 3.1.3.7
   H2O + Adenosine 3',5'-bisphosphate -> AMP + Phosphate  (cytosol)

9. Phosphoadenylyl-sulfate reductase (glutaredoxin), EC 1.8.4.8
   Glutaredoxin (reduced) + 3'-Phosphoadenylyl sulfate -> Glutaredoxin (oxidized) + 2 H+ + Adenosine 3',5'-bisphosphate + Sulfite  (cytosol)
   Genes: NZ_CP075979_1_2616

10. Serine O-acetyltransferase, EC 2.3.1.30
   Acetyl-CoA + L-Serine <-> O-Acetyl-L-serine + CoA  (cytosol)
   Genes: NZ_CP075979_1_1488

11. O-acetyl-L-serine sulfhydrylase, EC 2.5.1.47
   O-Acetyl-L-serine + Thiosulfate -> Acetate + S-Sulfo-L-cysteine  (cytosol)
   Genes: NZ_CP075979_1_2393

Genes: NZ_CP075979_1_500, NZ_CP075979_1_1965, NZ_CP075979_1_2334, NZ_CP075979_1_2680, NZ_CP075979_1_202, NZ_CP075979_1_1489, NZ_CP075979_1_203, NZ_CP075979_1_2537, NZ_CP075979_1_751, NZ_CP075979_1_2616, NZ_CP075979_1_2225, NZ_CP075979_1_2601, NZ_CP075979_1_614, NZ_CP075979_1_1488, NZ_CP075979_1_2393

Subsystem: Cysteine Metabolism